# Purine metabolism - Aliivibrio fischeri ES114
KEGG pathway vfi00230
Organism: Aliivibrio fischeri ES114 (Prokaryotes > Bacteria > other Gammaproteobacteria > Aliivibrio)
Genes are placed on KEGG's reference pathway by orthology. The organism may not use every step.
Class: Metabolism > Nucleotide metabolism

## De novo purine biosynthesis, PRPP + glutamine => IMP (module M00048, complete in this genome)
1) 5-Phospho-alpha-D-ribose 1-diphosphate + L-Glutamine => 5-Phosphoribosylamine. 5-Phosphoribosylamine + Diphosphate + L-Glutamate <=> L-Glutamine + 5-Phospho-alpha-D-ribose 1-diphosphate + H2O (R01072, EC 2.4.2.14). Catalysed by amidophosphoribosyltransferase: purF (VF_1691).
2) 5-Phosphoribosylamine => 5'-Phosphoribosylglycinamide. ATP + 5-Phosphoribosylamine + Glycine <=> ADP + Orthophosphate + 5'-Phosphoribosylglycinamide (R04144, EC 6.3.4.13). Catalysed by phosphoribosylamine---glycine ligase: purD (VF_2395).
3) 5'-Phosphoribosylglycinamide => 5'-Phosphoribosyl-N-formylglycinamide. 10-Formyltetrahydrofolate + 5'-Phosphoribosylglycinamide <=> Tetrahydrofolate + 5'-Phosphoribosyl-N-formylglycinamide (R04325, EC 2.1.2.2). Catalysed by phosphoribosylglycinamide formyltransferase 1: purN (VF_1929). Alternatively: Formate + ATP + 5'-Phosphoribosylglycinamide <=> ADP + Orthophosphate + 5'-Phosphoribosyl-N-formylglycinamide (R06974, EC 6.3.1.21). Catalysed by phosphoribosylglycinamide formyltransferase 2: purT (VF_1487).
4) 5'-Phosphoribosyl-N-formylglycinamide => 2-(Formamido)-N1-(5'-phosphoribosyl)acetamidine. ATP + 5'-Phosphoribosyl-N-formylglycinamide + L-Glutamine + H2O <=> ADP + Orthophosphate + 2-(Formamido)-N1-(5'-phosphoribosyl)acetamidine + L-Glutamate (R04463, EC 6.3.5.3). Catalysed by phosphoribosylformylglycinamidine synthase: purL (VF_0652).
5) 2-(Formamido)-N1-(5'-phosphoribosyl)acetamidine => Aminoimidazole ribotide. ATP + 2-(Formamido)-N1-(5'-phosphoribosyl)acetamidine <=> ADP + Orthophosphate + Aminoimidazole ribotide (R04208, EC 6.3.3.1). Catalysed by phosphoribosylformylglycinamidine cyclo-ligase: purM (VF_1928).
6) Aminoimidazole ribotide => 5-Carboxyamino-1-(5-phospho-D-ribosyl)imidazole. ATP + Aminoimidazole ribotide + HCO3- <=> ADP + Orthophosphate + 5-Carboxyamino-1-(5-phospho-D-ribosyl)imidazole (R07404, EC 6.3.4.18). Catalysed by 5-(carboxyamino)imidazole ribonucleotide synthase: purK (VF_2538).
7) 5-Carboxyamino-1-(5-phospho-D-ribosyl)imidazole <=> 1-(5-Phospho-D-ribosyl)-5-amino-4-imidazolecarboxylate (R07405, EC 5.4.99.18). Catalysed by 5-(carboxyamino)imidazole ribonucleotide mutase: purE (VF_2537).
8) 1-(5-Phospho-D-ribosyl)-5-amino-4-imidazolecarboxylate <=> 1-(5'-Phosphoribosyl)-5-amino-4-(N-succinocarboxamide)-imidazole. ATP + 1-(5-Phospho-D-ribosyl)-5-amino-4-imidazolecarboxylate + L-Aspartate <=> ADP + Orthophosphate + 1-(5'-Phosphoribosyl)-5-amino-4-(N-succinocarboxamide)-imidazole (R04591, EC 6.3.2.6). Catalysed by phosphoribosylaminoimidazole-succinocarboxamide synthase: purC (VF_1498).
9) 1-(5'-Phosphoribosyl)-5-amino-4-(N-succinocarboxamide)-imidazole <=> 1-(5'-Phosphoribosyl)-5-amino-4-imidazolecarboxamide. 1-(5'-Phosphoribosyl)-5-amino-4-(N-succinocarboxamide)-imidazole <=> Fumarate + 1-(5'-Phosphoribosyl)-5-amino-4-imidazolecarboxamide (R04559, EC 4.3.2.2). Catalysed by adenylosuccinate lyase: purB (VF_1786).
10) 1-(5'-Phosphoribosyl)-5-amino-4-imidazolecarboxamide => 1-(5'-Phosphoribosyl)-5-formamido-4-imidazolecarboxamide. 10-Formyltetrahydrofolate + 1-(5'-Phosphoribosyl)-5-amino-4-imidazolecarboxamide <=> Tetrahydrofolate + 1-(5'-Phosphoribosyl)-5-formamido-4-imidazolecarboxamide (R04560, EC 2.1.2.3). Catalysed by phosphoribosylaminoimidazolecarboxamide formyltransferase / IMP cyclohydrolase: purH (VF_2394).
11) 1-(5'-Phosphoribosyl)-5-formamido-4-imidazolecarboxamide <=> IMP. IMP + H2O <=> 1-(5'-Phosphoribosyl)-5-formamido-4-imidazolecarboxamide (R01127, EC 3.5.4.10). Catalysed by phosphoribosylaminoimidazolecarboxamide formyltransferase / IMP cyclohydrolase: purH.

## Guanine ribonucleotide biosynthesis, IMP => GDP,GTP (module M00050, complete in this genome)
1) IMP => Xanthosine 5'-phosphate. IMP + NAD+ + H2O <=> Xanthosine 5'-phosphate + NADH + H+ (R01130, EC 1.1.1.205). Catalysed by IMP dehydrogenase: guaB (VF_0637).
2) Xanthosine 5'-phosphate => GMP. ATP + Xanthosine 5'-phosphate + Ammonia <=> AMP + Diphosphate + GMP (R01230, EC 6.3.5.2). Catalysed by GMP synthase (glutamine-hydrolysing): guaA (VF_0638). Alternatively: ATP + Xanthosine 5'-phosphate + L-Glutamine + H2O <=> AMP + Diphosphate + GMP + L-Glutamate (R01231, EC 6.3.5.2). Catalysed by GMP synthase (glutamine-hydrolysing): guaA.
3) GMP <=> GDP. ATP + GMP <=> ADP + GDP (R00332, EC 2.7.4.8). Catalysed by guanylate kinase: gmk (VF_0106).
4) GDP <=> GTP. ATP + GDP <=> ADP + GTP (R00330, EC 2.7.4.6). Catalysed by nucleoside-diphosphate kinase: ndk (VF_0625).

## Adenine ribonucleotide biosynthesis, IMP => ADP,ATP (module M00049, complete in this genome)
1) IMP => N6-(1,2-Dicarboxyethyl)-AMP. GTP + IMP + L-Aspartate <=> GDP + Orthophosphate + N6-(1,2-Dicarboxyethyl)-AMP (R01135, EC 6.3.4.4). Catalysed by adenylosuccinate synthase: VF_1062, purA (VF_2318).
2) N6-(1,2-Dicarboxyethyl)-AMP => AMP. N6-(1,2-Dicarboxyethyl)-AMP <=> Fumarate + AMP (R01083, EC 4.3.2.2). Catalysed by adenylosuccinate lyase: purB.
3) AMP <=> ADP. ATP + AMP <=> 2 ADP (R00127, EC 2.7.4.3). Catalysed by adenylate kinase: adk (VF_0793).
4) ADP <=> ATP. ATP + NDP <=> ADP + Nucleoside triphosphate (R00331, EC 2.7.4.6). Catalysed by nucleoside-diphosphate kinase: ndk.

## Deoxyribonucleotide biosynthesis, ADP/GDP/CDP/UDP => dATP/dGTP/dCTP/dUTP (module M00053, complete in this genome)
1) ADP => dADP. dADP + Thioredoxin disulfide + H2O <=> Thioredoxin + ADP (R02017, EC 1.17.4.1). Catalysed by ribonucleoside-diphosphate reductase alpha chain: nrdA (VF_1202); ribonucleoside-diphosphate reductase beta chain: nrdB (VF_1201).
2) dADP <=> dATP. ATP + dADP <=> ADP + dATP (R01137, EC 2.7.4.6). Catalysed by nucleoside-diphosphate kinase: ndk.
3) New starting compound: GDP => dGDP. dGDP + Thioredoxin disulfide + H2O <=> GDP + Thioredoxin (R02019, EC 1.17.4.1). Catalysed by ribonucleoside-diphosphate reductase alpha chain: nrdA; ribonucleoside-diphosphate reductase beta chain: nrdB.
4) dGDP <=> dGTP. ATP + dGDP <=> ADP + dGTP (R01857, EC 2.7.4.6). Catalysed by nucleoside-diphosphate kinase: ndk.
5) New starting compound: CDP => dCDP. dCDP + Thioredoxin disulfide + H2O <=> Thioredoxin + CDP (R02024, EC 1.17.4.1). Catalysed by ribonucleoside-diphosphate reductase alpha chain: nrdA; ribonucleoside-diphosphate reductase beta chain: nrdB.
6) dCDP => dCTP. ATP + dCDP <=> ADP + dCTP (R02326, EC 2.7.4.6). Catalysed by nucleoside-diphosphate kinase: ndk.
7) New starting compound: UDP => dUDP. dUDP + Thioredoxin disulfide + H2O <=> Thioredoxin + UDP (R02018, EC 1.17.4.1). Catalysed by ribonucleoside-diphosphate reductase alpha chain: nrdA; ribonucleoside-diphosphate reductase beta chain: nrdB.
8) dUDP => dUTP. ATP + dUDP <=> ADP + dUTP (R02331, EC 2.7.4.6). Catalysed by nucleoside-diphosphate kinase: ndk.

## Adenine ribonucleotide degradation, AMP => Urate (module M00958, partly present)
1) AMP => IMP. Reaction R00181. No gene is listed for this step.
2) IMP => Inosine. IMP + H2O <=> Inosine + Orthophosphate (R01126, EC 3.1.3.5). Catalysed by 5'-nucleotidase: VF_A0396; 5'/3'-nucleotidase: surE (VF_2070); 5'-nucleotidase / UDP-sugar diphosphatase: ushA (VF_0778).
3) From the substrate of step 1: AMP => Adenosine. AMP + H2O <=> Adenosine + Orthophosphate (R00183, EC 3.1.3.5). Catalysed by 5'-nucleotidase: VF_A0396; 5'/3'-nucleotidase: surE; 5'-nucleotidase / UDP-sugar diphosphatase: ushA.
4) Adenosine => Inosine. Adenosine + H2O <=> Inosine + Ammonia (R01560, EC 3.5.4.4). Catalysed by adenosine deaminase: add (VF_0093); purine-nucleoside/S-methyl-5'-thioadenosine phosphorylase / adenosine deaminase: yfiH (VF_0565).
5) Inosine <=> Hypoxanthine. Inosine + Orthophosphate <=> Hypoxanthine + alpha-D-Ribose 1-phosphate (R01863, EC 2.4.2.1). Catalysed by purine-nucleoside phosphorylase: deoD (VF_0507), deoD2 (VF_A0402), deoD3 (VF_A0968); purine-nucleoside/S-methyl-5'-thioadenosine phosphorylase / adenosine deaminase: yfiH; purine/pyrimidine-nucleoside phosphorylase: VF_A0554.
6) Hypoxanthine => Xanthine. Reaction R01768 or R01769. No gene is listed for this step.
7) Xanthine => Urate. Reaction R02103 or R02107. No gene is listed for this step.

## Guanine ribonucleotide degradation, GMP => Urate (module M00959, partly present)
1) GMP => Guanosine. GMP + H2O <=> Guanosine + Orthophosphate (R01227, EC 3.1.3.5). Catalysed by 5'-nucleotidase: VF_A0396; 5'/3'-nucleotidase: surE; 5'-nucleotidase / UDP-sugar diphosphatase: ushA.
2) Guanosine <=> Guanine. Guanosine + Orthophosphate <=> Guanine + alpha-D-Ribose 1-phosphate (R02147, EC 2.4.2.1). Catalysed by purine-nucleoside phosphorylase: deoD, deoD2, deoD3; purine-nucleoside/S-methyl-5'-thioadenosine phosphorylase / adenosine deaminase: yfiH; purine/pyrimidine-nucleoside phosphorylase: VF_A0554.
3) Guanine => Xanthine. Guanine + H2O <=> Xanthine + Ammonia (R01676, EC 3.5.4.3). Catalysed by guanine deaminase: guaD (VF_A0969).
4) Xanthine => Urate. Reaction R02103 or R02107. No gene is listed for this step.

## Further reactions
- D-Ribose 5-phosphate => 5-Phospho-alpha-D-ribose 1-diphosphate. ATP + D-Ribose 5-phosphate <=> AMP + 5-Phospho-alpha-D-ribose 1-diphosphate (R01049, EC 2.7.6.1). Catalysed by ribose-phosphate pyrophosphokinase: prs (VF_0764).
- 1-(5'-Phosphoribosyl)-5-amino-4-imidazolecarboxamide <=> 5-Amino-4-imidazolecarboxyamide. 1-(5'-Phosphoribosyl)-5-amino-4-imidazolecarboxamide + Diphosphate <=> 5-Amino-4-imidazolecarboxyamide + 5-Phospho-alpha-D-ribose 1-diphosphate (R04378, EC 2.4.2.7). Catalysed by adenine phosphoribosyltransferase: apt (VF_1688).
- AMP => Adenine. AMP + H2O <=> Adenine + D-Ribose 5-phosphate (R00182, EC 3.2.2.4). Catalysed by pyrimidine/purine-5'-nucleotide nucleosidase: ygdH (VF_0595).
- Hypoxanthine => IMP. IMP + Diphosphate <=> Hypoxanthine + 5-Phospho-alpha-D-ribose 1-diphosphate (R01132, EC 2.4.2.8). Catalysed by hypoxanthine phosphoribosyltransferase: hpt (VF_2176), VF_A0019.
- Adenine <=> Deoxyadenosine. Deoxyadenosine + Orthophosphate <=> Adenine + 2-Deoxy-D-ribose 1-phosphate (R02557, EC 2.4.2.1). Catalysed by purine-nucleoside phosphorylase: deoD, deoD2, deoD3.
- dAMP <=> dADP. ATP + dAMP <=> ADP + dADP (R01547, EC 2.7.4.3). Catalysed by adenylate kinase: adk.
- dAMP <=> Deoxyadenosine. dAMP + H2O <=> Deoxyadenosine + Orthophosphate (R02088, EC 3.1.3.5). Catalysed by 5'-nucleotidase: VF_A0396; 5'/3'-nucleotidase: surE; 5'-nucleotidase / UDP-sugar diphosphatase: ushA.
- Deoxyadenosine => Deoxyinosine. Deoxyadenosine + H2O <=> Deoxyinosine + Ammonia (R02556, EC 3.5.4.4). Catalysed by adenosine deaminase: add.
- Deoxyinosine <=> Hypoxanthine. Deoxyinosine + Orthophosphate <=> Hypoxanthine + 2-Deoxy-D-ribose 1-phosphate (R02748, EC 2.4.2.1). Catalysed by purine-nucleoside phosphorylase: deoD, deoD2, deoD3.
- AMP <=> Adenine. AMP + Diphosphate <=> Adenine + 5-Phospho-alpha-D-ribose 1-diphosphate (R00190, EC 2.4.2.7). Catalysed by adenine phosphoribosyltransferase: apt.
- Inosine <=> IMP. ATP + Inosine <=> ADP + IMP (R01131, EC 2.7.1.73). Catalysed by inosine kinase: gsk (VF_0911), VF_A0696.
- Adenosine <=> Adenine. Adenosine + Orthophosphate <=> Adenine + alpha-D-Ribose 1-phosphate (R01561, EC 2.4.2.1). Catalysed by purine-nucleoside phosphorylase: deoD, deoD2, deoD3; purine-nucleoside/S-methyl-5'-thioadenosine phosphorylase / adenosine deaminase: yfiH; purine/pyrimidine-nucleoside phosphorylase: VF_A0554.
- Xanthine => Xanthosine 5'-phosphate. Xanthosine 5'-phosphate + Diphosphate <=> Xanthine + 5-Phospho-alpha-D-ribose 1-diphosphate (R02142, EC 2.4.2.22, 2.4.2.8). Catalysed by hypoxanthine phosphoribosyltransferase: hpt, VF_A0019; xanthine phosphoribosyltransferase: gpt (VF_0738).
- Xanthosine 5'-phosphate => Xanthosine. Xanthosine 5'-phosphate + H2O <=> Xanthosine + Orthophosphate (R02719, EC 3.1.3.5). Catalysed by 5'-nucleotidase: VF_A0396; 5'/3'-nucleotidase: surE; 5'-nucleotidase / UDP-sugar diphosphatase: ushA.
- Xanthosine <=> Xanthine. Xanthosine + Orthophosphate <=> Xanthine + alpha-D-Ribose 1-phosphate (R02297, EC 2.4.2.1). Catalysed by purine-nucleoside phosphorylase: deoD, deoD2, deoD3; purine/pyrimidine-nucleoside phosphorylase: VF_A0554.
- Urea => HCO3- + Ammonia. Urea + 2 H2O <=> HCO3- + 2 Ammonia (R13420, EC 3.5.1.5). Catalysed by urease subunit alpha: ureC (VF_0673); urease subunit beta: ureB (VF_0674); urease subunit gamma: ureA (VF_0675).
- Carbamoyl phosphate => HCO3- + Ammonia. ATP + Ammonia + HCO3- <=> ADP + Carbamoyl phosphate + H2O (R00150, EC 2.7.2.2). Catalysed by carbamate kinase: ybcF (VF_A1146).
- P1,P4-Bis(5'-adenosyl)tetraphosphate => ADP. P1,P4-Bis(5'-adenosyl)tetraphosphate + H2O <=> 2 ADP (R00125, EC 3.6.1.41). Catalysed by bis(5'-nucleosyl)-tetraphosphatase (symmetrical): apaH (VF_0285).
- ATP => AMP. ATP + H2O <=> AMP + Diphosphate (R00087, EC 3.6.1.9). Catalysed by nucleoside triphosphate diphosphatase: mazG (VF_2078).
- ATP => 3',5'-Cyclic AMP. ATP <=> 3',5'-Cyclic AMP + Diphosphate (R00089, EC 4.6.1.1). Catalysed by adenylate cyclase, class 1: cyaA (VF_0067).
- 3',5'-Cyclic AMP => AMP. 3',5'-Cyclic AMP + H2O <=> AMP (R00191, EC 3.1.4.17, 3.1.4.53). Catalysed by 3',5'-cyclic-nucleotide phosphodiesterase: cpdP (VF_1256); 3',5'-cyclic-AMP phosphodiesterase: cpdA (VF_2230).
- ATP => dATP. ATP + Formate <=> dATP + CO2 + H2O (R11634, EC 1.1.98.6). Catalysed by ribonucleoside-triphosphate reductase (formate): nrdD (VF_A0281).
- GMP => IMP. IMP + Ammonia + NADP+ <=> GMP + NADPH + H+ (R01134, EC 1.7.1.7). Catalysed by GMP reductase: guaC (VF_A0695).
- GMP <=> Guanosine. ATP + Guanosine <=> ADP + GMP (R01228, EC 2.7.1.73). Catalysed by inosine kinase: gsk, VF_A0696.
- Guanine => GMP. GMP + Diphosphate <=> Guanine + 5-Phospho-alpha-D-ribose 1-diphosphate (R01229, EC 2.4.2.22, 2.4.2.8). Catalysed by hypoxanthine phosphoribosyltransferase: hpt, VF_A0019; xanthine phosphoribosyltransferase: gpt.
- dGTP => dGMP. dGTP + H2O <=> dGMP + Diphosphate (R01855, EC 3.6.1.-). Catalysed by XTP/dITP diphosphohydrolase: rdgB (VF_0425).
- dGMP <=> Deoxyguanosine. dGMP + H2O <=> Deoxyguanosine + Orthophosphate (R01968, EC 3.1.3.5). Catalysed by 5'-nucleotidase: VF_A0396; 5'/3'-nucleotidase: surE; 5'-nucleotidase / UDP-sugar diphosphatase: ushA.
- dGMP <=> dGDP. ATP + dGMP <=> ADP + dGDP (R02090, EC 2.7.4.8). Catalysed by guanylate kinase: gmk.
- N6-Succino-2-amino-2'-deoxyadenylate => dZMP. N6-Succino-2-amino-2'-deoxyadenylate <=> dZMP + Fumarate (R12851, EC 4.3.2.2). Catalysed by adenylosuccinate lyase: purB.
- dZMP => dZDP. dZMP + ATP <=> dZDP + ADP (R12852, EC 2.7.4.8). Catalysed by guanylate kinase: gmk.
- dZDP => dZTP. dZDP + ATP <=> dZTP + ADP (R12853, EC 2.7.4.6). Catalysed by nucleoside-diphosphate kinase: ndk.
- Deoxyguanosine <=> Guanine. Deoxyguanosine + Orthophosphate <=> Guanine + 2-Deoxy-D-ribose 1-phosphate (R01969, EC 2.4.2.1). Catalysed by purine-nucleoside phosphorylase: deoD, deoD2, deoD3.
- dGTP => Deoxyguanosine. dGTP + H2O <=> Deoxyguanosine + Triphosphate (R01856, EC 3.1.5.1). Catalysed by dGTPase: dgt (VF_1682).
- GTP => GMP. GTP + H2O <=> GMP + Diphosphate (R00426, EC 3.6.1.9). Catalysed by nucleoside triphosphate diphosphatase: mazG.
- GTP => Guanosine 3'-diphosphate 5'-triphosphate. ATP + GTP <=> AMP + Guanosine 3'-diphosphate 5'-triphosphate (R00429, EC 2.7.6.5). Catalysed by GTP pyrophosphokinase: relA (VF_2080); GTP diphosphokinase / guanosine-3',5'-bis(diphosphate) 3'-diphosphatase: spoT (VF_0104).
- Guanosine 3'-diphosphate 5'-triphosphate <=> Guanosine 3',5'-bis(diphosphate). Guanosine 3'-diphosphate 5'-triphosphate + H2O <=> Guanosine 3',5'-bis(diphosphate) + Orthophosphate (R03409, EC 3.6.1.11, 3.6.1.40). Catalysed by exopolyphosphatase / guanosine-5'-triphosphate,3'-diphosphate pyrophosphatase: gpp (VF_0054).
- Guanosine 3',5'-bis(diphosphate) <=> GDP. Guanosine 3',5'-bis(diphosphate) + H2O <=> GDP + Diphosphate (R00336, EC 3.1.7.2). Catalysed by GTP diphosphokinase / guanosine-3',5'-bis(diphosphate) 3'-diphosphatase: spoT.
- GTP => 3',5'-Cyclic GMP. GTP <=> 3',5'-Cyclic GMP + Diphosphate (R00434, EC 4.6.1.1). Catalysed by adenylate cyclase, class 1: cyaA.
- 3',5'-Cyclic GMP => GMP. 3',5'-Cyclic GMP + H2O <=> GMP (R01234, EC 3.1.4.17). Catalysed by 3',5'-cyclic-nucleotide phosphodiesterase: cpdP.
- GTP => dGTP. GTP + Formate <=> dGTP + CO2 + H2O (R11633, EC 1.1.98.6). Catalysed by ribonucleoside-triphosphate reductase (formate): nrdD.
- ITP => IDP. ITP + H2O <=> IDP + Orthophosphate (R00719, EC 3.6.1.73). Catalysed by inosine/xanthosine triphosphatase: yjjX (VF_0560).
- IDP <=> ITP. ATP + IDP <=> ADP + ITP (R00722, EC 2.7.4.6). Catalysed by nucleoside-diphosphate kinase: ndk.
- ITP => IMP. ITP + H2O <=> IMP + Diphosphate (R00720, EC 3.6.1.66). Catalysed by XTP/dITP diphosphohydrolase: rdgB; nucleoside triphosphate diphosphatase: mazG.
- ADP-ribose => D-Ribose 5-phosphate. ADP-ribose + H2O <=> AMP + D-Ribose 5-phosphate (R01054, EC 3.6.1.13, 3.6.1.-). Catalysed by ADP-ribose diphosphatase: nudF (VF_2232); ADP compounds hydrolase: nudE (VF_2463).
- alpha-D-Ribose 1-phosphate <=> D-Ribose 5-phosphate (R01057, EC 5.4.2.2, 5.4.2.7). Catalysed by phosphoglucomutase: pgm (VF_0816); phosphopentomutase: deoB (VF_0506).
- XTP => Xanthosine 5'-phosphate. XTP + H2O <=> Xanthosine 5'-phosphate + Diphosphate (R02720, EC 3.6.1.66). Catalysed by XTP/dITP diphosphohydrolase: rdgB.
- dIDP <=> dITP. ATP + dIDP <=> ADP + dITP (R03530, EC 2.7.4.6). Catalysed by nucleoside-diphosphate kinase: ndk.
- dITP => 2'-Deoxyinosine 5'-phosphate. dITP + H2O <=> 2'-Deoxyinosine 5'-phosphate + Diphosphate (R03531, EC 3.6.1.66). Catalysed by XTP/dITP diphosphohydrolase: rdgB.
- 2',3'-Cyclic AMP => 3'-AMP. 2',3'-Cyclic AMP + H2O <=> 3'-AMP (R03537, EC 3.1.4.16). Catalysed by 2',3'-cyclic-nucleotide 2'-phosphodiesterase / 3'-nucleotidase: cpdB (VF_0319), VF_1511.
- 3'-AMP => Adenosine. 3'-AMP + H2O <=> Adenosine + Orthophosphate (R01562, EC 3.1.3.6). Catalysed by 2',3'-cyclic-nucleotide 2'-phosphodiesterase / 3'-nucleotidase: cpdB, VF_1511; 5'/3'-nucleotidase: surE.
- 2',3'-Cyclic GMP => Guanosine 3'-phosphate. 2',3'-Cyclic GMP + H2O <=> Guanosine 3'-phosphate (R05135, EC 3.1.4.16). Catalysed by 2',3'-cyclic-nucleotide 2'-phosphodiesterase / 3'-nucleotidase: cpdB, VF_1511.
- Guanosine 3'-phosphate => Guanosine. Guanosine 3'-phosphate + H2O <=> Guanosine + Orthophosphate (R02148, EC 3.1.3.6). Catalysed by 2',3'-cyclic-nucleotide 2'-phosphodiesterase / 3'-nucleotidase: cpdB, VF_1511; 5'/3'-nucleotidase: surE.
- Sulfate => Adenylyl sulfate. ATP + Sulfate <=> Diphosphate + Adenylyl sulfate (R00529, EC 2.7.7.4). Catalysed by sulfate adenylyltransferase subunit 1: cysN (VF_0321); sulfate adenylyltransferase subunit 2: cysD (VF_0320).
- Adenylyl sulfate => 3'-Phosphoadenylyl sulfate. ATP + Adenylyl sulfate <=> ADP + 3'-Phosphoadenylyl sulfate (R00509, EC 2.7.1.25). Catalysed by adenylylsulfate kinase: cysC (VF_0323).

## Compounds on the reference map, across all species
ATP; ADP; CO2; Ammonia; AMP; GDP; Glycine; DNA; GTP; RNA; Glyoxylate; 3'-Phosphoadenylyl sulfate; Adenosine 3',5'-bisphosphate; Sulfate; L-Glutamine; ITP; Urea; IDP; D-Ribose 5-phosphate; 5-Phospho-alpha-D-ribose 1-diphosphate; IMP; dATP; GMP; Adenine; Carbamoyl phosphate; dADP; Oxalate; Adenosine; Adenylyl sulfate; Guanine; Hypoxanthine; dGTP; HCO3-; Inosine; ADP-ribose; Deoxyguanosine; dAMP; dGDP; dGMP; Urate; Xanthine; Guanosine; Allantoate; Deoxyadenosine; 3',5'-Cyclic AMP; (S)-Ureidoglycolate; alpha-D-Ribose 1-phosphate; Xanthosine 5'-phosphate; XTP; Oxalureate; 3',5'-Cyclic GMP; Guanosine 3',5'-bis(diphosphate); P1,P4-Bis(5'-adenosyl)tetraphosphate; P1,P4-Bis(5'-guanosyl) tetraphosphate; dIDP; dITP; 3'-AMP; Oxamate; Xanthosine; (S)-Ureidoglycine; (R)(-)-Allantoin; (S)-Allantoin; 2',3'-Cyclic AMP; N-Formiminoglycine; 5-Phosphoribosylamine; Aminoimidazole ribotide; Adenosine tetraphosphate; Inosine 5'-tetraphosphate; N6-(1,2-Dicarboxyethyl)-AMP; 5'-Phosphoribosylglycinamide; 5-Amino-4-imidazolecarboxyamide; 5'-Phosphoribosyl-N-formylglycinamide; P1,P4-Bis(5'-xanthosyl) tetraphosphate; Guanosine 3'-diphosphate 5'-triphosphate; 2-(Formamido)-N1-(5'-phosphoribosyl)acetamidine; 1-(5'-Phosphoribosyl)-5-amino-4-imidazolecarboxamide; 1-(5'-Phosphoribosyl)-5-formamido-4-imidazolecarboxamide; 1-(5-Phospho-D-ribosyl)-5-amino-4-imidazolecarboxylate; 1-(5'-Phosphoribosyl)-5-amino-4-(N-succinocarboxamide)-imidazole; 5-Aminoimidazole; Deoxyinosine; Urate-3-ribonucleoside; 5-Ureido-4-imidazole carboxylate; 5-Amino-4-imidazole carboxylate; Acetyl adenylate; Guanosine 3'-phosphate; 2',3'-Cyclic GMP; Imidazolone; 2'-Deoxyinosine 5'-phosphate; P1,P3-Bis(5'-adenosyl) triphosphate; 5'-Benzoylphosphoadenosine; 5'-Butyrylphosphoinosine; 5-Hydroxyisourate; 5-Hydroxy-2-oxo-4-ureido-2,5-dihydro-1H-imidazole-5-carboxylate; 5-Carboxyamino-1-(5-phospho-D-ribosyl)imidazole; N6-Succino-2-amino-2'-deoxyadenylate; dZMP; dZDP; dZTP; 8-Hydroxyadenine; 2,8-Dihydroxyadenine

## Modules complete in this genome
- De novo purine biosynthesis, PRPP + glutamine => IMP (M00048)
- Adenine ribonucleotide biosynthesis, IMP => ADP,ATP (M00049)
- Guanine ribonucleotide biosynthesis, IMP => GDP,GTP (M00050)
- Deoxyribonucleotide biosynthesis, ADP/GDP/CDP/UDP => dATP/dGTP/dCTP/dUTP (M00053)
- PRPP biosynthesis, ribose-5P => PRPP (M00005)

## Related pathways
- Pentose phosphate pathway; Arginine biosynthesis; Alanine, aspartate and glutamate metabolism; Glycine, serine and threonine metabolism; Histidine metabolism; Glyoxylate and dicarboxylate metabolism; Thiamine metabolism; Riboflavin metabolism; Folate biosynthesis
